A KEGG organism pathway
Organism: Andrographis paniculata (Eukaryotes > Plants > Eudicots > Acanthus family) (part 3 of 5)
Projected from a reference pathway through KEGG orthologs, so not all of it need apply to this organism.

Further reactions
  Presqualene diphosphate <=> Squalene. Presqualene diphosphate + NADPH + H+ <=> Diphosphate + Squalene + NADP+ (R02872, EC 2.5.1.21). Catalysed by farnesyl-diphosphate farnesyltransferase: 127251725, 127252148, 127254083, 127254227, 127256200, 127261999.
  Squalene <=> (S)-2,3-Epoxysqualene. Squalene + Oxygen + [Reduced NADPH---hemoprotein reductase] <=> (S)-2,3-Epoxysqualene + [Oxidized NADPH---hemoprotein reductase] + H2O (R02874, EC 1.14.14.17). Catalysed by squalene monooxygenase: 127246795, 127252480, 127252482, 127254999, 127260551, 127262341, 127263599, 127263830, 127263906.
  Lanosterol <=> 4,4-Dimethyl-5alpha-cholesta-8,14,24-trien-3beta-ol. Lanosterol + 3 [Reduced NADPH---hemoprotein reductase] + 3 Oxygen <=> 4,4-Dimethyl-5alpha-cholesta-8,14,24-trien-3beta-ol + Formate + 3 [Oxidized NADPH---hemoprotein reductase] + 4 H2O (R05640, EC 1.14.14.154). Catalysed by sterol 14alpha-demethylase: 127241417.
  4,4-Dimethyl-5alpha-cholesta-8,14,24-trien-3beta-ol <=> 14-Demethyllanosterol. 14-Demethyllanosterol + NADP+ <=> 4,4-Dimethyl-5alpha-cholesta-8,14,24-trien-3beta-ol + NADPH + H+ (R05639, EC 1.3.1.70). Catalysed by Delta14-sterol reductase: 127252140.
  Zymosterol <=> Fecosterol. S-Adenosyl-L-methionine + Zymosterol <=> S-Adenosyl-L-homocysteine + Fecosterol (R04427, EC 2.1.1.41). Catalysed by sterol 24-C-methyltransferase: 127246285.
  Vindoline + Catharanthine <=> 3',4'-Anhydrovinblastine (R05858). Catalysed by peroxidase PRX1: 127246689.
  Isopentenyl phosphate <=> Isopentenyl diphosphate. ATP + Isopentenyl phosphate <=> ADP + Isopentenyl diphosphate (R10093, EC 2.7.4.26). Catalysed by isopentenyl phosphate kinase: 127245317.
  (S)-2,3-Epoxysqualene <=> beta-Amyrin (R06469, EC 5.4.99.39). Catalysed by beta-amyrin synthase: 127252434, 127260932.
  beta-Amyrin <=> Oleanolic acid. beta-Amyrin + 3 Oxygen + 3 [Reduced NADPH---hemoprotein reductase] <=> Oleanolic acid + 3 [Oxidized NADPH---hemoprotein reductase] + 4 H2O (R10924, EC 1.14.14.126). Catalysed by beta-amyrin 28-monooxygenase: 127249804, 127257504, 127264669, 127264670, 127264926, 127264966, 127265080.
  (+)-Pinoresinol <=> Lariciresinol. Lariciresinol + NADP+ <=> (+)-Pinoresinol + NADPH + H+ (R10225, EC 1.23.1.1). Catalysed by pinoresinol/lariciresinol reductase: 127255558.
  Lariciresinol <=> Secoisolariciresinol. Secoisolariciresinol + NADP+ <=> Lariciresinol + NADPH + H+ (R10226, EC 1.23.1.2). Catalysed by pinoresinol/lariciresinol reductase: 127255558.
  4-Hydroxybenzoate + all-trans-Polyprenyl diphosphate <=> 4-Hydroxy-3-polyprenylbenzoate. all-trans-Polyprenyl diphosphate + 4-Hydroxybenzoate <=> 4-Hydroxy-3-polyprenylbenzoate + Diphosphate (R05000, EC 2.5.1.39). Catalysed by 4-hydroxybenzoate polyprenyltransferase: 127245025.
  2-Methoxy-6-all-trans-polyprenyl-1,4-benzoquinol <=> 5-Methoxy-2-methyl-3-(all-trans-polyprenyl)benzene-1,4-diol. S-Adenosyl-L-methionine + 2-Methoxy-6-all-trans-polyprenyl-1,4-benzoquinol <=> S-Adenosyl-L-homocysteine + 5-Methoxy-2-methyl-3-(all-trans-polyprenyl)benzene-1,4-diol (R09737, EC 2.1.1.201). Catalysed by 2-methoxy-6-polyprenyl-1,4-benzoquinol methylase: 127239736.
  3,4-Dihydroxy-L-phenylalanine <=> 4,5-seco-Dopa. 3,4-Dihydroxy-L-phenylalanine + Oxygen <=> 4,5-seco-Dopa (R08836, EC 1.13.11.-). Catalysed by 4,5-DOPA dioxygenase extradiol: 127253870.
  Indoleglycerol phosphate <=> Indole. Indoleglycerol phosphate <=> Indole + D-Glyceraldehyde 3-phosphate (R02340, EC 4.2.1.20). Catalysed by tryptophan synthase alpha chain: 127259864; tryptophan synthase beta chain: 127249773, 127253403; tryptophan synthase beta chain: 127243153.
  S-Adenosyl-L-methionine <=> Nicotianamine. 3 S-Adenosyl-L-methionine <=> 3 5'-Methylthioadenosine + Nicotianamine (R00075, EC 2.5.1.43). Catalysed by nicotianamine synthase: 127257173.
  Formononetin <=> 2'-Hydroxyformononetin. Formononetin + [Reduced NADPH---hemoprotein reductase] + Oxygen <=> 2'-Hydroxyformononetin + [Oxidized NADPH---hemoprotein reductase] + H2O (R06560, EC 1.14.14.89, 1.14.14.90). Catalysed by isoflavone/4'-methoxyisoflavone 2'-hydroxylase: 127248449, 127248896, 127266512.
  Canthaxanthin <=> Phoenicoxanthin. Canthaxanthin + 2 Reduced ferredoxin + H+ + Oxygen <=> Phoenicoxanthin + 2 Oxidized ferredoxin + H2O (R07568, EC 1.14.15.24). Catalysed by beta-carotene 3-hydroxylase: 127245094, 127256396.
  Phoenicoxanthin <=> Astaxanthin. Phoenicoxanthin + 2 Reduced ferredoxin + H+ + Oxygen <=> Astaxanthin + 2 Oxidized ferredoxin + H2O (R07572, EC 1.14.15.24). Catalysed by beta-carotene 3-hydroxylase: 127245094, 127256396.
  L-Arogenate <=> L-Phenylalanine. L-Arogenate <=> L-Phenylalanine + H2O + CO2 (R00691, EC 4.2.1.51, 4.2.1.91). Catalysed by arogenate/prephenate dehydratase: 127239410, 127244018, 127253750, 127254263.
  L-Glutamate + L-Cysteine => gamma-L-Glutamyl-L-cysteine. ATP + L-Glutamate + L-Cysteine <=> ADP + Orthophosphate + gamma-L-Glutamyl-L-cysteine (R00894, EC 6.3.2.2). Catalysed by glutamate---cysteine ligase: 127243465.
  (S)-2,3-Epoxysqualene <=> Lupeol (R06466, EC 5.4.99.41). Catalysed by lupeol synthase: 127264905.
  beta-Sitosterol <=> Stigmasterol. beta-Sitosterol + NADPH + H+ + Oxygen <=> Stigmasterol + NADP+ + 2 H2O (R07489, EC 1.14.19.41). Catalysed by sterol 22-desaturase: 127254813.
  24-Methylenecholesterol <=> 24-epi-Campesterol. 24-Methylenecholesterol + NADPH + H+ <=> 24-epi-Campesterol + NADP+ (R11096, EC 1.3.1.-). Catalysed by Delta24-sterol reductase: 127247748, 127249670.
  24-epi-Campesterol <=> Brassicasterol. 24-epi-Campesterol + NADPH + H+ + Oxygen <=> Brassicasterol + NADP+ + 2 H2O (R11097, EC 1.14.19.41). Catalysed by sterol 22-desaturase: 127254813.
  Campest-4-en-3-one <=> 5alpha-Campestan-3-one. Campest-4-en-3-one + NADPH + H+ <=> 5alpha-Campestan-3-one + NADP+ (R07429, EC 1.3.1.22). Catalysed by steroid 5-alpha-reductase: 127252218.
  Campestanol <=> 6-Deoxocathasterone. Campestanol + Oxygen + [Reduced NADPH---hemoprotein reductase] <=> 6-Deoxocathasterone + [Oxidized NADPH---hemoprotein reductase] + H2O (R07454, EC 1.14.14.178). Catalysed by steroid 22S-hydroxylase: 127248819; steroid 22S-hydroxylase: 127240119, 127258082.
  6-Deoxocathasterone <=> 6-Deoxoteasterone. 6-Deoxocathasterone + Oxygen <=> 6-Deoxoteasterone + H2O (R07448, EC 1.14.-.-). Catalysed by 3-epi-6-deoxocathasterone 23-monooxygenase: 127244242; 3-epi-6-deoxocathasterone 23-monooxygenase: 127262812.
  6-Deoxoteasterone <=> 3-Dehydro-6-deoxoteasterone. 6-Deoxoteasterone + [Reduced NADPH---hemoprotein reductase] + Oxygen <=> 3-Dehydro-6-deoxoteasterone + [Oxidized NADPH---hemoprotein reductase] + 2 H2O (R12965, EC 1.14.19.79). Catalysed by 3beta,22alpha-dihydroxysteroid 3-dehydrogenase: 127256502, 127259788.
  6-Oxocampestanol <=> Cathasterone. 6-Oxocampestanol + Oxygen + NADPH <=> Cathasterone + NADP+ + H2O (R07430, EC 1.14.13.-). Catalysed by steroid 22S-hydroxylase: 127248819.
  Cathasterone <=> Teasterone. Cathasterone + Oxygen + Reduced acceptor <=> Teasterone + H2O + Acceptor (R07431, EC 1.14.-.-). Catalysed by 3-epi-6-deoxocathasterone 23-monooxygenase: 127244242; 3-epi-6-deoxocathasterone 23-monooxygenase: 127262812.
  Typhasterol <=> Castasterone. Typhasterol + NADPH + H+ + Oxygen <=> Castasterone + NADP+ + H2O (R07470, EC 1.14.-.-). Catalysed by typhasterol/6-deoxotyphasterol 2alpha-hydroxylase: 127262999.
  trans,trans-Farnesyl diphosphate <=> ditrans,polycis-Polyprenyl diphosphate. trans,trans-Farnesyl diphosphate + n Isopentenyl diphosphate <=> ditrans,polycis-Polyprenyl diphosphate + n Diphosphate (R05556, EC 2.5.1.87). Catalysed by ditrans,polycis-polyprenyl diphosphate synthase: 127239399, 127240241, 127242139, 127248751, 127248791, 127251958, 127258101, 127258102, 127261260, 127262700.
  trans,trans-Farnesyl diphosphate <=> Vetispiradiene. trans,trans-Farnesyl diphosphate <=> Vetispiradiene + Diphosphate (R06523, EC 4.2.3.21). Catalysed by vetispiradiene synthase: 127240970, 127242652, 127258815, 127258816, 127265677.
  Vetispiradiene <=> Solavetivol. Vetispiradiene + [Reduced NADPH---hemoprotein reductase] + Oxygen <=> Solavetivol + [Oxidized NADPH---hemoprotein reductase] + H2O (R09576, EC 1.14.14.151). Catalysed by premnaspirodiene oxygenase: 127255383, 127255441, 127255451, 127255481, 127255694, 127256012, 127265602, 127266544.
  Solavetivol <=> Solavetivone. Solavetivol + [Reduced NADPH---hemoprotein reductase] + Oxygen <=> Solavetivone + [Oxidized NADPH---hemoprotein reductase] + 2 H2O (R09577, EC 1.14.14.151). Catalysed by premnaspirodiene oxygenase: 127255383, 127255441, 127255451, 127255481, 127255694, 127256012, 127265602, 127266544.
  trans,trans-Farnesyl diphosphate <=> S-Farnesyl protein. trans,trans-Farnesyl diphosphate + Protein-cysteine <=> S-Farnesyl protein + Diphosphate (R09844, EC 2.5.1.58). Catalysed by protein farnesyltransferase subunit beta: 127262997; protein farnesyltransferase/geranylgeranyltransferase type-1 subunit alpha: 127241581.
  S-Farnesyl protein <=> Protein C-terminal S-farnesyl-L-cysteine. S-Farnesyl protein + H2O <=> Protein C-terminal S-farnesyl-L-cysteine + Peptide (R09845, EC 3.4.24.84). Catalysed by STE24 endopeptidase: 127261041; intramembrane prenyl-peptidase: 127251128.
  Protein C-terminal S-farnesyl-L-cysteine <=> Protein C-terminal S-farnesyl-L-cysteine methyl ester. S-Adenosyl-L-methionine + Protein C-terminal S-farnesyl-L-cysteine <=> S-Adenosyl-L-homocysteine + Protein C-terminal S-farnesyl-L-cysteine methyl ester (R04496, EC 2.1.1.100). Catalysed by protein-S-isoprenylcysteine O-methyltransferase: 127245240, 127261641.
  Protein C-terminal S-farnesyl-L-cysteine <=> Protein C-terminal S-farnesyl-L-cysteine methyl ester. Protein C-terminal S-farnesyl-L-cysteine + Methanol <=> Protein C-terminal S-farnesyl-L-cysteine methyl ester + H2O (R09846, EC 3.1.1.-). Catalysed by prenylcysteine alpha-carboxyl methylesterase: 127243205, 127264122.
  Lanosterol <=> 4,4-Dimethyl-5alpha-cholesta-8,14,24-trien-3beta-ol. Lanosterol + 6 Reduced ferredoxin + 6 H+ + 3 Oxygen <=> 4,4-Dimethyl-5alpha-cholesta-8,14,24-trien-3beta-ol + Formate + 6 Oxidized ferredoxin + 4 H2O (R12323, EC 1.14.15.36). Catalysed by sterol 14alpha-demethylase: 127241417.
  Zymosterol <=> 5alpha-Cholest-8-en-3beta-ol. Zymosterol + NADPH + H+ <=> 5alpha-Cholest-8-en-3beta-ol + NADP+ (R07498, EC 1.3.1.72). Catalysed by Delta24-sterol reductase: 127247748, 127249670.
  Acyl-carrier protein + Malonyl-CoA <=> Malonyl-[acyl-carrier protein]. Malonyl-CoA + Acyl-carrier protein <=> CoA + Malonyl-[acyl-carrier protein] (R01626, EC 2.3.1.39). Catalysed by [acyl-carrier-protein] S-malonyltransferase: 127259953.
  Acetyl-CoA + Oxaloacetate <=> Citrate. ATP + Citrate + CoA <=> ADP + Orthophosphate + Acetyl-CoA + Oxaloacetate (R00352, EC 2.3.3.8). Catalysed by ATP citrate (pro-S)-lyase: 127249542, 127260898, 127261776, 127266447.
  Acetyl-CoA <=> Malonyl-CoA. ATP + Acetyl-CoA + HCO3- <=> ADP + Orthophosphate + Malonyl-CoA (R00742, EC 6.4.1.2). Catalysed by acetyl-CoA carboxylase, biotin carboxylase subunit: 127261182; acetyl-CoA carboxylase carboxyl transferase subunit beta: 127261495; acetyl-CoA carboxylase biotin carboxyl carrier protein: 127243979, 127263196, 127266375; acetyl-CoA carboxylase / biotin carboxylase 1: 127246990.
  Acetaldehyde <=> Acetate. Acetaldehyde + NAD+ + H2O <=> Acetate + NADH + H+ (R00710, EC 1.2.1.3). Catalysed by aldehyde dehydrogenase (NAD+): 127242822, 127246638, 127248543, 127248550, 127249101, 127255186, 127257148, 127259134, 127261724; aldehyde dehydrogenase family 7 member A1: 127240224.
  Acetate <=> Acetyl-CoA. ATP + Acetate + CoA <=> AMP + Diphosphate + Acetyl-CoA (R00235, EC 6.2.1.1). Catalysed by acetyl-CoA synthetase: 127243002; acetate/butyrate---CoA ligase: 127249126.
  Propanoyl-CoA + Acetyl-CoA <=> 2-Methylacetoacetyl-CoA. Propanoyl-CoA + Acetyl-CoA <=> CoA + 2-Methylacetoacetyl-CoA (R00927, EC 2.3.1.16). Catalysed by acetyl-CoA acyltransferase 1: 127244323, 127250246, 127259206.
  cis-beta-D-Glucosyl-2-hydroxycinnamate <=> cis-2-Hydroxycinnamate. cis-beta-D-Glucosyl-2-hydroxycinnamate + H2O <=> cis-2-Hydroxycinnamate + D-Glucose (R04998, EC 3.2.1.21). Catalysed by beta-glucosidase: 127243078, 127245464, 127247527, 127248564, 127254872, 127255465, 127255550, 127255551, 127255801, 127260752, 127261008, 127261119; beta-glucosidase: 127239350, 127246750, 127251394, 127251928, 127253624, 127253631, 127266293; beta-glucosidase: 127240499, 127243315, 127254439, 127254506.
  trans-Cinnamate <=> Cinnamoyl-CoA. ATP + trans-Cinnamate + CoA <=> AMP + Diphosphate + Cinnamoyl-CoA (R02255, EC 6.2.1.12). Catalysed by 4-coumarate--CoA ligase: 127239472, 127239775, 127241060, 127241617, 127242157, 127243258, 127245898, 127253818, 127255641, 127262980, 127265255, 127265283.
  Cinnamoyl-CoA <=> p-Coumaroyl-CoA. Cinnamoyl-CoA + [Reduced NADPH---hemoprotein reductase] + Oxygen <=> p-Coumaroyl-CoA + [Oxidized NADPH---hemoprotein reductase] + H2O (R08815, EC 1.14.14.91). Catalysed by trans-cinnamate 4-monooxygenase: 127251732, 127253696.
  p-Coumaroyl-CoA <=> p-Coumaroyl quinic acid. p-Coumaroyl-CoA + Quinate <=> CoA + p-Coumaroyl quinic acid (R07432, EC 2.3.1.133). Catalysed by shikimate O-hydroxycinnamoyltransferase: 127239799, 127239807, 127239814, 127240514, 127240521, 127241347, 127241722, 127243704, 127252947, 127252996, 127257730, 127259943, 127261033, 127262972, 127263580, 127263581, 127263929, 127264914, 127265536.
  p-Coumaroyl quinic acid <=> Chlorogenate. p-Coumaroyl quinic acid + [Reduced NADPH---hemoprotein reductase] + Oxygen <=> Chlorogenate + [Oxidized NADPH---hemoprotein reductase] + H2O (R04342, EC 1.14.14.96). Catalysed by 5-O-(4-coumaroyl)-D-quinate 3'-monooxygenase: 127256589, 127260999.
  Caffeoyl-CoA <=> Chlorogenate. Caffeoyl-CoA + Quinate <=> CoA + Chlorogenate (R01945, EC 2.3.1.133). Catalysed by shikimate O-hydroxycinnamoyltransferase: 127239799, 127239807, 127239814, 127240514, 127240521, 127241347, 127241722, 127243704, 127252947, 127252996, 127257730, 127259943, 127261033, 127262972, 127263580, 127263581, 127263929, 127264914, 127265536.
  Caffeoyl-CoA <=> Eriodictyol chalcone. Caffeoyl-CoA + 3 Malonyl-CoA <=> Eriodictyol chalcone + 4 CoA + 3 CO2 (R07988, EC 2.3.1.74). Catalysed by chalcone synthase: 127249220.
  Very-long-chain acyl-CoA + Malonyl-CoA <=> Very-long-chain 3-oxoacyl-CoA. Very-long-chain acyl-CoA + Malonyl-CoA <=> Very-long-chain 3-oxoacyl-CoA + CO2 + CoA (R10825, EC 2.3.1.199). Catalysed by 3-ketoacyl-CoA synthase: 127239395, 127239886, 127240665, 127243521, 127244061, 127245339, 127245660, 127246589, 127248653, 127249225, 127249528, 127250102, 127255036, 127255455, 127255606, 127256166, 127259534, 127261671, 127262214, 127263379, 127265206, 127265407, 127265587.
  Malonyl-CoA <=> Dodecanoyl-[acyl-carrier protein]. Malonyl-CoA + Acetyl-CoA <=> Dodecanoyl-[acyl-carrier protein] (R11671). Catalysed by 3-oxoacyl-[acyl-carrier protein] reductase: 127240053, 127241413, 127245450, 127256703, 127264033; enoyl-[acyl-carrier protein] reductase I: 127242797, 127257938; [acyl-carrier-protein] S-malonyltransferase: 127259953.
  4-Hydroxybenzoate + all-trans-Nonaprenyl diphosphate <=> 3-Nonaprenyl-4-hydroxybenzoate. all-trans-Nonaprenyl diphosphate + 4-Hydroxybenzoate <=> Diphosphate + 3-Nonaprenyl-4-hydroxybenzoate (R07273, EC 2.5.1.39). Catalysed by 4-hydroxybenzoate polyprenyltransferase: 127245025.
  (9Z,12Z,15Z)-Octadecatrienoic acid <=> 9(S)-HPOT. (9Z,12Z,15Z)-Octadecatrienoic acid + Oxygen <=> 9(S)-HPOT (R07864, EC 1.13.11.12). Catalysed by lipoxygenase: 127245521, 127254321, 127258906, 127259149, 127259150, 127259151.
  9(S)-HPOT <=> 9,10-EOT. 9(S)-HPOT <=> 9,10-EOT + H2O (R07865, EC 4.2.1.92). Catalysed by hydroperoxide dehydratase: 127246349, 127264524.
  9(S)-HPOT <=> 3,6-Nonadienal + 9-Oxononanoic acid. 9(S)-HPOT <=> 9-Oxononanoic acid + 3,6-Nonadienal (R07868). Catalysed by hydroperoxide lyase: 127247718.
  (9Z,12Z,15Z)-Octadecatrienoic acid <=> 2(R)-HPOT. (9Z,12Z,15Z)-Octadecatrienoic acid + Oxygen <=> 2(R)-HPOT (R12775, EC 1.13.11.92). Catalysed by fatty acid alpha-dioxygenase: 127257822, 127258364.
  13(S)-HPOT <=> 3-Hexenal + 12-Oxo-9(Z)-dodecenoic acid. 13(S)-HPOT <=> 12-Oxo-9(Z)-dodecenoic acid + 3-Hexenal (R07870). Catalysed by hydroperoxide lyase: 127247718.
  3-Hexenal <=> 3-Hexenol. 3-Hexenal + NADH + H+ <=> 3-Hexenol + NAD+ (R10783, EC 1.1.1.1). Catalysed by alcohol dehydrogenase class-P: 127240439, 127246455, 127250358, 127250359, 127255204, 127264209, 127265256.
  Mandelonitrile <=> Hydrogen cyanide. Mandelonitrile <=> Hydrogen cyanide + Benzaldehyde (R01767, EC 4.1.2.10). Catalysed by (R)-mandelonitrile lyase: 127241769.
  L-Cysteine + Hydrogen cyanide <=> 3-Cyano-L-alanine. L-Cysteine + Hydrogen cyanide <=> Hydrogen sulfide + 3-Cyano-L-alanine (R03524, EC 4.4.1.9). Catalysed by L-3-cyanoalanine synthase/ cysteine synthase: 127262616.
  3-Cyano-L-alanine <=> L-Aspartate. 3-Cyano-L-alanine + 2 H2O <=> L-Aspartate + Ammonia (R00486, EC 3.5.5.4). Catalysed by beta-cyano-L-alanine hydratase/nitrilase: 127253816.
  L-Aspartate <=> Oxaloacetate. L-Aspartate + 2-Oxoglutarate <=> Oxaloacetate + L-Glutamate (R00355, EC 2.6.1.1). Catalysed by aspartate aminotransferase, chloroplastic: 127255933; aspartate aminotransferase, cytoplasmic: 127243477, 127263757; aspartate aminotransferase, mitochondrial: 127254163.
  Oxaloacetate <=> Phosphoenolpyruvate. ATP + Oxaloacetate <=> ADP + Phosphoenolpyruvate + CO2 (R00341, EC 4.1.1.49). Catalysed by phosphoenolpyruvate carboxykinase (ATP): 127241944, 127248908, 127265072.
  Pyruvate <=> Phosphoenolpyruvate. ATP + Pyruvate <=> ADP + Phosphoenolpyruvate (R00200, EC 2.7.1.40). Catalysed by pyruvate kinase: 127239538, 127241299, 127244951, 127249196, 127250265, 127250860, 127251755, 127253704, 127256227, 127257063, 127259223, 127259374, 127259616, 127259997.
  Pyruvate <=> Acetyl-CoA. Pyruvate + CoA + NAD+ <=> Acetyl-CoA + CO2 + NADH + H+ (R00209, EC 1.2.1.104). Catalysed by pyruvate dehydrogenase E1 component subunit alpha: 127241839, 127245668, 127252854, 127263672; pyruvate dehydrogenase E1 component subunit beta: 127243594, 127245307, 127249492, 127254364, 127254495, 127263137, 127266643; dihydrolipoyl dehydrogenase: 127250125, 127250682, 127261244; pyruvate dehydrogenase E2 component (dihydrolipoyllysine-residue acetyltransferase): 127243808, 127245408, 127253992, 127256975.
  Phenylacetothiohydroximate <=> Benzyl-desulfoglucosinolate. UDP-glucose + Phenylacetothiohydroximate <=> UDP + Desulfoglucotropeolin (R03213, EC 2.4.1.195). Catalysed by N-hydroxythioamide S-beta-glucosyltransferase: 127245540, 127253537.
  Caffeate <=> Caffeoyl-CoA. ATP + Caffeate + CoA <=> AMP + Diphosphate + Caffeoyl-CoA (R01943, EC 6.2.1.12). Catalysed by 4-coumarate--CoA ligase: 127239472, 127239775, 127241060, 127241617, 127242157, 127243258, 127245898, 127253818, 127255641, 127262980, 127265255, 127265283.
  Caffeate <=> Ferulate. S-Adenosyl-L-methionine + Caffeate <=> S-Adenosyl-L-homocysteine + Ferulate (R03366, EC 2.1.1.68). Catalysed by caffeic acid 3-O-methyltransferase / acetylserotonin O-methyltransferase / flavone 3'-O-methyltransferase: 127246917, 127256425.
  Ferulate <=> Feruloyl-CoA. ATP + Ferulate + CoA <=> AMP + Diphosphate + Feruloyl-CoA (R02194, EC 6.2.1.12). Catalysed by 4-coumarate--CoA ligase: 127239472, 127239775, 127241060, 127241617, 127242157, 127243258, 127245898, 127253818, 127255641, 127262980, 127265255, 127265283.
  5-Hydroxyferuloyl-CoA <=> 5-Hydroxyconiferaldehyde. 5-Hydroxyferuloyl-CoA + NADPH + H+ <=> 5-Hydroxyconiferaldehyde + CoA + NADP+ (R06569, EC 1.2.1.44). Catalysed by cinnamoyl-CoA reductase: 127242967, 127243462, 127244187, 127244220.
  5-Hydroxyconiferaldehyde <=> 5-Hydroxyconiferyl alcohol. 5-Hydroxyconiferaldehyde + NADPH + H+ <=> 5-Hydroxyconiferyl alcohol + NADP+ (R06570, EC 1.1.1.195). Catalysed by cinnamyl-alcohol dehydrogenase: 127240388, 127243437, 127256070, 127256928, 127256929, 127256930; cinnamyl-alcohol dehydrogenase: 127239844, 127247969, 127254873.
  5-Hydroxyconiferyl alcohol <=> Sinapyl alcohol. 5-Hydroxyconiferyl alcohol + S-Adenosyl-L-methionine <=> Sinapyl alcohol + S-Adenosyl-L-homocysteine (R06577, EC 2.1.1.68). Catalysed by caffeic acid 3-O-methyltransferase / acetylserotonin O-methyltransferase / flavone 3'-O-methyltransferase: 127246917, 127256425.
  Sinapyl alcohol <=> Syringyl lignin (R03919, EC 1.11.1.7). Catalysed by peroxidase: 127239332, 127239642, 127242125, 127242212, 127243893, 127243898, 127245507, 127245789, 127246456, 127246689, 127247138, 127247139, 127247491, 127247654, 127247742, 127247743, 127247892, 127247971, 127248294, 127249244, 127250169, 127251003, 127251004, 127252413, 127252533, 127253166, 127253483, 127253589, 127254132, 127254133, 127254715, 127254801, 127255787, 127256366, 127256494, 127256596, 127256679, 127257372, 127257861, 127257920, 127258296, 127258386, 127258568, 127260239, 127261010, 127261756, 127262363, 127262481, 127263465, 127263574, 127264327, 127264355, 127265597, 127266044; peroxiredoxin 6: 127247481.
  5-Hydroxyferuloyl-CoA <=> Sinapoyl-CoA. 5-Hydroxyferuloyl-CoA + S-Adenosyl-L-methionine <=> Sinapoyl-CoA + S-Adenosyl-L-homocysteine (R06578, EC 2.1.1.104). Catalysed by caffeoyl-CoA O-methyltransferase: 127248598, 127251696, 127255898, 127260989, 127261965.
  Scopoletin <=> Scopolin. UDP-glucose + Scopoletin <=> UDP + Scopolin (R03594, EC 2.4.1.128). Catalysed by scopoletin glucosyltransferase: 127242272, 127244983, 127262094.
  Ferulate <=> 5-Hydroxyferulic acid. Ferulate + NADPH + H+ + Oxygen <=> 5-Hydroxyferulic acid + NADP+ + H2O (R07440, EC 1.14.13.-). Catalysed by ferulate-5-hydroxylase: 127250079, 127250080, 127252409, 127258627.
  5-Hydroxyferulic acid <=> Sinapate. S-Adenosyl-L-methionine + 5-Hydroxyferulic acid <=> S-Adenosyl-L-homocysteine + Sinapate (R02379, EC 2.1.1.68). Catalysed by caffeic acid 3-O-methyltransferase / acetylserotonin O-methyltransferase / flavone 3'-O-methyltransferase: 127246917, 127256425.
  Sinapate <=> Sinapoyl-CoA. ATP + Sinapate + CoA <=> AMP + Diphosphate + Sinapoyl-CoA (R02221, EC 6.2.1.12). Catalysed by 4-coumarate--CoA ligase: 127239472, 127239775, 127241060, 127241617, 127242157, 127243258, 127245898, 127253818, 127255641, 127262980, 127265255, 127265283.
  5-Hydroxyferulic acid <=> 5-Hydroxyferuloyl-CoA. 5-Hydroxyferulic acid + CoA + ATP <=> 5-Hydroxyferuloyl-CoA + AMP + Diphosphate (R06583, EC 6.2.1.12). Catalysed by 4-coumarate--CoA ligase: 127239472, 127239775, 127241060, 127241617, 127242157, 127243258, 127245898, 127253818, 127255641, 127262980, 127265255, 127265283.
  L-Tyrosine <=> 3,4-Dihydroxy-L-phenylalanine. Oxygen + 2 L-Tyrosine <=> 2 3,4-Dihydroxy-L-phenylalanine (R00031, EC 1.10.3.1). Catalysed by polyphenol oxidase: 127247107, 127247986, 127254497, 127265834, 127265835, 127266189.
  3,4-Dihydroxy-L-phenylalanine <=> Dopamine. 3,4-Dihydroxy-L-phenylalanine <=> Dopamine + CO2 (R02080, EC 4.1.1.28). Catalysed by aromatic-L-amino-acid/L-tryptophan decarboxylase: 127247165, 127249458, 127259200.
  Dopamine <=> 3,4-Dihydroxyphenylacetaldehyde. Dopamine + H2O + Oxygen <=> 3,4-Dihydroxyphenylacetaldehyde + Ammonia + Hydrogen peroxide (R04300, EC 1.4.3.21). Catalysed by primary-amine oxidase: 127240372, 127240374, 127246084, 127246532, 127248627, 127249271, 127251223, 127255227.
  L-Tyrosine <=> 3-(4-Hydroxyphenyl)pyruvate. L-Tyrosine + 2-Oxoglutarate <=> 3-(4-Hydroxyphenyl)pyruvate + L-Glutamate (R00734, EC 2.6.1.1, 2.6.1.5, 2.6.1.9). Catalysed by aspartate aminotransferase, chloroplastic: 127255933; tyrosine aminotransferase: 127247807, 127248078, 127266152, 127266153; histidinol-phosphate aminotransferase: 127244248, 127263670; aspartate aminotransferase, cytoplasmic: 127243477, 127263757; aspartate aminotransferase, mitochondrial: 127254163; bifunctional aspartate aminotransferase and glutamate/aspartate-prephenate aminotransferase: 127258587.
  L-Tyrosine <=> Tyramine. L-Tyrosine <=> Tyramine + CO2 (R00736, EC 4.1.1.28). Catalysed by aromatic-L-amino-acid/L-tryptophan decarboxylase: 127247165, 127249458, 127259200.
  Caffeic aldehyde <=> Caffeoyl-CoA. Caffeic aldehyde + CoA + NADP+ <=> Caffeoyl-CoA + NADPH + H+ (R01941, EC 1.2.1.44). Catalysed by cinnamoyl-CoA reductase: 127242967, 127243462, 127244187, 127244220.
  Caffeic aldehyde <=> Caffeyl alcohol. Caffeic aldehyde + NADPH + H+ <=> Caffeyl alcohol + NADP+ (R06571, EC 1.1.1.195). Catalysed by cinnamyl-alcohol dehydrogenase: 127240388, 127243437, 127256070, 127256928, 127256929, 127256930.
  Caffeyl alcohol <=> Coniferyl alcohol. Caffeyl alcohol + S-Adenosyl-L-methionine <=> Coniferyl alcohol + S-Adenosyl-L-homocysteine (R06575, EC 2.1.1.68). Catalysed by caffeic acid 3-O-methyltransferase / acetylserotonin O-methyltransferase / flavone 3'-O-methyltransferase: 127246917, 127256425.
  Coniferyl alcohol <=> Coniferin. UDP-glucose + Coniferyl alcohol <=> UDP + Coniferin (R02594, EC 2.4.1.111). Catalysed by coniferyl-alcohol glucosyltransferase: 127240681.
  Coniferyl alcohol <=> Guaiacyl lignin (R02596, EC 1.11.1.7). Catalysed by peroxidase: 127239332, 127239642, 127242125, 127242212, 127243893, 127243898, 127245507, 127245789, 127246456, 127246689, 127247138, 127247139, 127247491, 127247654, 127247742, 127247743, 127247892, 127247971, 127248294, 127249244, 127250169, 127251003, 127251004, 127252413, 127252533, 127253166, 127253483, 127253589, 127254132, 127254133, 127254715, 127254801, 127255787, 127256366, 127256494, 127256596, 127256679, 127257372, 127257861, 127257920, 127258296, 127258386, 127258568, 127260239, 127261010, 127261756, 127262363, 127262481, 127263465, 127263574, 127264327, 127264355, 127265597, 127266044; peroxiredoxin 6: 127247481.
  Coniferyl alcohol <=> 5-Hydroxyconiferyl alcohol. Coniferyl alcohol + NADPH + H+ + Oxygen <=> 5-Hydroxyconiferyl alcohol + NADP+ + H2O (R06573, EC 1.14.13.-). Catalysed by ferulate-5-hydroxylase: 127250079, 127250080, 127252409, 127258627.
  Caffeic aldehyde <=> Coniferyl aldehyde. Caffeic aldehyde + S-Adenosyl-L-methionine <=> Coniferyl aldehyde + S-Adenosyl-L-homocysteine (R06574, EC 2.1.1.68). Catalysed by caffeic acid 3-O-methyltransferase / acetylserotonin O-methyltransferase / flavone 3'-O-methyltransferase: 127246917, 127256425.
  Coniferyl aldehyde <=> Ferulate. Coniferyl aldehyde + H2O + NAD+ <=> Ferulate + NADH + H+ (R05700, EC 1.2.1.68). Catalysed by coniferyl-aldehyde dehydrogenase: 127248359, 127251968, 127266381.
  Coniferyl aldehyde <=> Ferulate. Coniferyl aldehyde + H2O + NADP+ <=> Ferulate + NADPH + H+ (R05701, EC 1.2.1.68). Catalysed by coniferyl-aldehyde dehydrogenase: 127248359, 127251968, 127266381.
  4-Coumaryl alcohol <=> 4-Hydroxycinnamyl alcohol 4-D-glucoside. UDP-glucose + 4-Coumaryl alcohol <=> UDP + 4-Hydroxycinnamyl alcohol 4-D-glucoside (R04005, EC 2.4.1.111). Catalysed by coniferyl-alcohol glucosyltransferase: 127240681.
  4-Coumaryl alcohol <=> p-Hydroxyphenyl lignin (R04007, EC 1.11.1.7). Catalysed by peroxidase: 127239332, 127239642, 127242125, 127242212, 127243893, 127243898, 127245507, 127245789, 127246456, 127246689, 127247138, 127247139, 127247491, 127247654, 127247742, 127247743, 127247892, 127247971, 127248294, 127249244, 127250169, 127251003, 127251004, 127252413, 127252533, 127253166, 127253483, 127253589, 127254132, 127254133, 127254715, 127254801, 127255787, 127256366, 127256494, 127256596, 127256679, 127257372, 127257861, 127257920, 127258296, 127258386, 127258568, 127260239, 127261010, 127261756, 127262363, 127262481, 127263465, 127263574, 127264327, 127264355, 127265597, 127266044; peroxiredoxin 6: 127247481.
  5-O-Caffeoylshikimic acid <=> Caffeate. 5-O-Caffeoylshikimic acid + H2O <=> Caffeate + Shikimate (R10701, EC 3.1.1.-). Catalysed by caffeoylshikimate esterase: 127242257, 127242808, 127251820, 127254959, 127261900, 127263594, 127265067.
  Sinapoyl aldehyde <=> Sinapoyl-CoA. Sinapoyl aldehyde + CoA + NADP+ <=> Sinapoyl-CoA + NADPH + H+ (R02220, EC 1.2.1.44). Catalysed by cinnamoyl-CoA reductase: 127242967, 127243462, 127244187, 127244220.
  Sinapoyl aldehyde <=> Sinapate. Sinapoyl aldehyde + NAD+ + H2O <=> Sinapate + NADH + H+ (R07441, EC 1.2.1.68). Catalysed by coniferyl-aldehyde dehydrogenase: 127248359, 127251968, 127266381.
  Sinapoyl aldehyde <=> Sinapate. Sinapoyl aldehyde + NADP+ + H2O <=> Sinapate + NADPH + H+ (R07442, EC 1.2.1.68). Catalysed by coniferyl-aldehyde dehydrogenase: 127248359, 127251968, 127266381.
  Geranylgeranyl diphosphate <=> Phytyl diphosphate. Geranylgeranyl diphosphate + 3 H+ + 3 NADPH <=> Phytyl diphosphate + 3 NADP+ (R02063, EC 1.3.1.83). Catalysed by geranylgeranyl diphosphate/geranylgeranyl-bacteriochlorophyllide a reductase: 127241071, 127246011.
  Geranylgeranyl diphosphate <=> all-trans-Nonaprenyl diphosphate. Geranylgeranyl diphosphate + 5 Isopentenyl diphosphate <=> all-trans-Nonaprenyl diphosphate + 5 Diphosphate (R09251, EC 2.5.1.85). Catalysed by all-trans-nonaprenyl-diphosphate synthase: 127254261, 127265938.
  Geranylgeranyl diphosphate <=> (E,E)-Geranyllinalool. Geranylgeranyl diphosphate + H2O <=> (E,E)-Geranyllinalool + Diphosphate (R10533, EC 4.2.3.144). Catalysed by geranyllinalool synthase: 127249780.
  ent-7alpha-Hydroxykaur-16-en-19-oic acid <=> 6beta,7beta-Dihydroxykaurenoic acid. ent-7alpha-Hydroxykaur-16-en-19-oic acid + [Reduced NADPH---hemoprotein reductase] + Oxygen <=> 6beta,7beta-Dihydroxykaurenoic acid + [Oxidized NADPH---hemoprotein reductase] + H2O (R06296, EC 1.14.14.107). Catalysed by ent-kaurenoic acid monooxygenase: 127246080, 127260462.
  all-trans-Neurosporene <=> beta-Zeacarotene (R04801, EC 5.5.1.19). Catalysed by lycopene beta-cyclase: 127263372.
  Dimethylallyl diphosphate <=> tRNA containing 6-isopentenyladenosine. Dimethylallyl diphosphate + tRNA adenine <=> Diphosphate + tRNA containing 6-isopentenyladenosine (R01122, EC 2.5.1.75). Catalysed by tRNA dimethylallyltransferase: 127248547, 127260037.
  cis-Zeatin <=> O-beta-D-Glucopyranosyl-cis-zeatin. UDP-glucose + cis-Zeatin <=> UDP + O-beta-D-Glucopyranosyl-cis-zeatin (R07260, EC 2.4.1.215). Catalysed by cis-zeatin O-glucosyltransferase: 127256658, 127256663, 127256783, 127256784, 127256807, 127258572, 127263334, 127263721, 127263880, 127263901, 127264192, 127265792.
  Dimethylallyl diphosphate <=> N6-(delta2-Isopentenyl)-adenosine 5'-monophosphate. Dimethylallyl diphosphate + AMP <=> Diphosphate + N6-(delta2-Isopentenyl)-adenosine 5'-monophosphate (R04038, EC 2.5.1.27). Catalysed by adenylate dimethylallyltransferase (cytokinin synthase): 127243020, 127249274, 127250180, 127261251, 127261828, 127263902.
  N6-(delta2-Isopentenyl)-adenosine 5'-monophosphate <=> trans-Zeatin riboside monophosphate. N6-(delta2-Isopentenyl)-adenosine 5'-monophosphate + [Reduced NADPH---hemoprotein reductase] + Oxygen <=> trans-Zeatin riboside monophosphate + [Oxidized NADPH---hemoprotein reductase] + H2O (R08055). Catalysed by cytokinin trans-hydroxylase: 127248769.
  Dihydrozeatin <=> Dihydrozeatin-O-glucoside. Dihydrozeatin + UDP-glucose <=> Dihydrozeatin-O-glucoside + UDP (R08076, EC 2.4.1.-). Catalysed by UDP-glucosyltransferase 73C: 127239921, 127248984, 127249378, 127250784.
  N6-(Delta2-Isopentenyl)-adenine <=> Adenine. N6-(Delta2-Isopentenyl)-adenine + H2O + Acceptor <=> Adenine + 3-Methyl-2-butenal + Reduced acceptor (R05708, EC 1.5.99.12). Catalysed by cytokinin dehydrogenase: 127246778, 127246885, 127251545, 127251954, 127252117, 127259055, 127262002, 127265690.
  Dimethylallyl diphosphate <=> Isopentenyladenosine-5'-triphosphate. Dimethylallyl diphosphate + ATP <=> Isopentenyladenosine-5'-triphosphate + Diphosphate (R08051, EC 2.5.1.112). Catalysed by adenylate dimethylallyltransferase (cytokinin synthase): 127243020, 127249274, 127250180, 127261251, 127261828, 127263902.
  Isopentenyladenosine-5'-triphosphate <=> trans-Zeatin riboside triphosphate. Isopentenyladenosine-5'-triphosphate + [Reduced NADPH---hemoprotein reductase] + Oxygen <=> trans-Zeatin riboside triphosphate + [Oxidized NADPH---hemoprotein reductase] + H2O (R08053). Catalysed by cytokinin trans-hydroxylase: 127248769.
  Dimethylallyl diphosphate <=> Isoprene. Dimethylallyl diphosphate <=> Isoprene + Diphosphate (R08199, EC 4.2.3.27). Catalysed by isoprene synthase: 127247760.
  Dimethylallyl diphosphate <=> 1-Hydroxy-2-methyl-2-butenyl 4-diphosphate. Dimethylallyl diphosphate + 2 Oxidized ferredoxin + H2O <=> 1-Hydroxy-2-methyl-2-butenyl 4-diphosphate + 2 Reduced ferredoxin + 2 H+ (R08210, EC 1.17.7.4). Catalysed by 4-hydroxy-3-methylbut-2-en-1-yl diphosphate reductase: 127252575, 127262323.
  Menaquinone <=> Menaquinol. Menaquinone + H+ + NADH <=> Menaquinol + NAD+ (R02964, EC 1.6.5.2). Catalysed by NAD(P)H dehydrogenase (quinone): 127244403, 127247559, 127248400, 127249604, 127254625.
  Phylloquinol <=> Phylloquinone. Phylloquinone + NADH + H+ <=> Phylloquinol + NAD+ (R03816, EC 1.6.5.2). Catalysed by NAD(P)H dehydrogenase (quinone): 127244403, 127247559, 127248400, 127249604, 127254625.
  L-Glutamate <=> 2-Oxoglutarate. 2 L-Glutamate + NAD+ <=> L-Glutamine + 2-Oxoglutarate + NADH + H+ (R00093, EC 1.4.1.14). Catalysed by glutamate synthase (NADH): 127256298, 127259584.
  2-Oxoglutarate <=> Succinyl-CoA. 2-Oxoglutarate + CoA + NAD+ <=> Succinyl-CoA + CO2 + NADH + H+ (R08549, EC 1.2.1.105). Catalysed by 2-oxoglutarate dehydrogenase E1 component: 127246736, 127263692; dihydrolipoyl dehydrogenase: 127250125, 127250682, 127261244; 2-oxoglutarate dehydrogenase E2 component (dihydrolipoamide succinyltransferase): 127251868, 127264968.
  L-Glutamate <=> L-Glutamyl 5-phosphate. ATP + L-Glutamate <=> ADP + L-Glutamyl 5-phosphate (R00239, EC 2.7.2.11). Catalysed by delta-1-pyrroline-5-carboxylate synthetase: 127244915, 127245771.
  L-Glutamate <=> N-Acetyl-L-glutamate. Acetyl-CoA + L-Glutamate <=> CoA + N-Acetyl-L-glutamate (R00259, EC 2.3.1.1). Catalysed by glutamate N-acetyltransferase / amino-acid N-acetyltransferase: 127251659; amino-acid N-acetyltransferase: 127240233.
  N-Acetyl-L-glutamate <=> N-Acetyl-L-glutamate 5-phosphate. ATP + N-Acetyl-L-glutamate <=> ADP + N-Acetyl-L-glutamate 5-phosphate (R02649, EC 2.7.2.8). Catalysed by acetylglutamate kinase: 127248563.
  Uroporphyrinogen I <=> Coproporphyrinogen I. Uroporphyrinogen I <=> Coproporphyrinogen I + 4 CO2 (R04972, EC 4.1.1.37). Catalysed by uroporphyrinogen decarboxylase: 127245860, 127261092.
  Coproporphyrinogen III <=> Coproporphyrin III. Coproporphyrinogen III + 3 Oxygen <=> Coproporphyrin III + 3 Hydrogen peroxide (R04178, EC 1.3.3.15). Catalysed by protoporphyrinogen/coproporphyrinogen III oxidase: 127244526, 127258862.
  Protoporphyrin <=> Magnesium protoporphyrin. ATP + Protoporphyrin + Magnesium cation + H2O <=> ADP + Orthophosphate + Magnesium protoporphyrin + 2 H+ (R03877, EC 6.6.1.1). Catalysed by magnesium chelatase subunit H: 127257904; magnesium chelatase subunit D: 127258843; magnesium chelatase subunit I: 127247250.

Name of this pathway: Biosynthesis of secondary metabolites - Andrographis paniculata
KEGG pathway apan01110
